A KEGG organism pathway
Organism: Sorex araneus (European shrew) (Eukaryotes > Animals > Mammals > Eulipotyphla) (part 2 of 14)
The steps and any description are KEGG's general ones. This genome's genes are matched to them by orthology.

## Reaction sequence 5
Step 2: N-Acetyl-D-glucosaminyldiphosphodolichol <=> N,N'-Chitobiosyldiphosphodolichol. UDP-N-acetyl-D-glucosamine + N-Acetyl-D-glucosaminyldiphosphodolichol <=> UDP + N,N'-Chitobiosyldiphosphodolichol (R05970, EC 2.4.1.141). Catalysed by beta-1,4-N-acetylglucosaminyltransferase: ALG13 (101558052); beta-1,4-N-acetylglucosaminyltransferase: ALG14 (101548858).
Step 3: N,N'-Chitobiosyldiphosphodolichol <=> (GlcNAc)2 (Man)1 (PP-Dol)1. GDP-D-mannose + N,N'-Chitobiosyldiphosphodolichol <=> GDP + G00003 (R05972, EC 2.4.1.142). Catalysed by beta-1,4-mannosyltransferase: ALG1 (101554114).
Step 4: (GlcNAc)2 (Man)1 (PP-Dol)1 <=> (GlcNAc)2 (Man)2 (PP-Dol)1. GDP-D-mannose + G00003 <=> GDP + G00004 (R05973, EC 2.4.1.132). Catalysed by alpha-1,3/alpha-1,6-mannosyltransferase: ALG2 (101551872).
Step 5: (GlcNAc)2 (Man)2 (PP-Dol)1 <=> (GlcNAc)2 (Man)3 (PP-Dol)1. GDP-D-mannose + G00004 <=> GDP + G00005 (R06238, EC 2.4.1.257). Catalysed by alpha-1,3/alpha-1,6-mannosyltransferase: ALG2.
Step 6: (GlcNAc)2 (Man)3 (PP-Dol)1 <=> (GlcNAc)2 (Man)4 (PP-Dol)1. G00005 + GDP-D-mannose <=> G10526 + GDP (R06127, EC 2.4.1.131). Catalysed by alpha-1,2-mannosyltransferase: ALG11 (101555154).
Step 7: (GlcNAc)2 (Man)4 (PP-Dol)1 <=> (GlcNAc)2 (Man)5 (PP-Dol)1. G10526 + GDP-D-mannose <=> G00006 + GDP (R06128, EC 2.4.1.131). Catalysed by alpha-1,2-mannosyltransferase: ALG11.
Step 8: (GlcNAc)2 (Man)5 (PP-Dol)1 <=> (GlcNAc)2 (Man)6 (PP-Dol)1. Dolichyl phosphate D-mannose + G00006 <=> Dolichyl phosphate + G10595 (R06258, EC 2.4.1.258). Catalysed by alpha-1,3-mannosyltransferase: ALG3 (101548640).
Step 9: (GlcNAc)2 (Man)6 (PP-Dol)1 <=> (GlcNAc)2 (Man)7 (PP-Dol)1. Dolichyl phosphate D-mannose + G10595 <=> Dolichyl phosphate + G10596 (R06259, EC 2.4.1.259). Catalysed by alpha-1,2-mannosyltransferase: ALG9 (101558757).
Step 10: (GlcNAc)2 (Man)7 (PP-Dol)1 <=> (GlcNAc)2 (Man)8 (PP-Dol)1. Dolichyl phosphate D-mannose + G10596 <=> Dolichyl phosphate + G10597 (R06260, EC 2.4.1.260). Catalysed by alpha-1,6-mannosyltransferase: ALG12 (101542405).
Step 11: (GlcNAc)2 (Man)8 (PP-Dol)1 <=> (GlcNAc)2 (Man)9 (PP-Dol)1. Dolichyl phosphate D-mannose + G10597 <=> Dolichyl phosphate + G00007 (R06261, EC 2.4.1.261). Catalysed by alpha-1,2-mannosyltransferase: ALG9.
Step 12: From the substrate of step 1: Dolichyl phosphate <=> Dolichyl beta-D-glucosyl phosphate. UDP-glucose + Dolichyl phosphate <=> UDP + Dolichyl beta-D-glucosyl phosphate (R01005, EC 2.4.1.117). Catalysed by dolichyl-phosphate beta-glucosyltransferase: ALG5 (101538426).
Step 13: Dolichyl beta-D-glucosyl phosphate + (GlcNAc)2 (Man)9 (PP-Dol)1 <=> (Glc)1 (GlcNAc)2 (Man)9 (PP-Dol)1. Dolichyl D-glucosyl phosphate + G00007 <=> Dolichyl phosphate + G10598 (R06262, EC 2.4.1.267). Catalysed by alpha-1,3-glucosyltransferase: ALG6 (101540016).
Step 14: (Glc)1 (GlcNAc)2 (Man)9 (PP-Dol)1 <=> (Glc)2 (GlcNAc)2 (Man)9 (PP-Dol)1. Dolichyl D-glucosyl phosphate + G10598 <=> Dolichyl phosphate + G10599 (R06263, EC 2.4.1.265). Catalysed by alpha-1,3-glucosyltransferase: ALG8 (101540446).
Step 15: (Glc)2 (GlcNAc)2 (Man)9 (PP-Dol)1 <=> (Glc)3 (GlcNAc)2 (Man)9 (PP-Dol)1. Dolichyl D-glucosyl phosphate + G10599 <=> Dolichyl phosphate + G00008 (R06264, EC 2.4.1.256). Catalysed by alpha-1,2-glucosyltransferase: ALG10 (101548674).

## Reaction sequence 6
Step 1: Acetyl-CoA + Oxaloacetate <=> Citrate. Citrate + CoA <=> Acetyl-CoA + H2O + Oxaloacetate (R00351, EC 2.3.3.1). Catalysed by citrate synthase: CS (101550123).
Step 2: Citrate <=> Isocitrate. Citrate <=> cis-Aconitate + H2O (R01325, EC 4.2.1.3). Catalysed by aconitate hydratase: ACO2 (101544000), ACO1 (101557021). Then: Isocitrate <=> cis-Aconitate + H2O (R01900, EC 4.2.1.3). Catalysed by aconitate hydratase: ACO2, ACO1. Alternatively: Citrate <=> Isocitrate (R01324, EC 4.2.1.3). Catalysed by aconitate hydratase: ACO2, ACO1.
Step 3: Isocitrate <=> 2-Oxoglutarate. Isocitrate + NADP+ <=> Oxalosuccinate + NADPH + H+ (R01899, EC 1.1.1.42). Catalysed by isocitrate dehydrogenase: IDH2 (101542701), IDH1 (101553391). Then: Oxalosuccinate <=> 2-Oxoglutarate + CO2 (R00268, EC 1.1.1.42). Catalysed by isocitrate dehydrogenase: IDH2, IDH1. Alternatively: Isocitrate + NADP+ <=> 2-Oxoglutarate + CO2 + NADPH + H+ (R00267, EC 1.1.1.42). Catalysed by isocitrate dehydrogenase: IDH2, IDH1. Alternatively: Isocitrate + NAD+ <=> 2-Oxoglutarate + CO2 + NADH + H+ (R00709, EC 1.1.1.41). Catalysed by isocitrate dehydrogenase (NAD+): 101540540, IDH3B (101545855), IDH3G (101549178), IDH3A (101551420).
Step 4: 2-Oxoglutarate + Enzyme N6-(lipoyl)lysine => [Dihydrolipoyllysine-residue succinyltransferase] S-succinyldihydrolipoyllysine. 2-Oxoglutarate + Thiamin diphosphate <=> 3-Carboxy-1-hydroxypropyl-ThPP + CO2 (R00621, EC 1.2.4.2). Catalysed by 2-oxoglutarate dehydrogenase E1 component: OGDH (101549517), OGDHL (101553336). Then: 3-Carboxy-1-hydroxypropyl-ThPP + Enzyme N6-(lipoyl)lysine <=> [Dihydrolipoyllysine-residue succinyltransferase] S-succinyldihydrolipoyllysine + Thiamin diphosphate (R03316, EC 1.2.4.2). Catalysed by 2-oxoglutarate dehydrogenase E1 component: OGDH, OGDHL. Alternatively: 2-Oxoglutarate + Enzyme N6-(lipoyl)lysine <=> [Dihydrolipoyllysine-residue succinyltransferase] S-succinyldihydrolipoyllysine + CO2 (R01700, EC 1.2.4.2). Catalysed by 2-oxoglutarate dehydrogenase E1 component: OGDH, OGDHL.
Step 5: [Dihydrolipoyllysine-residue succinyltransferase] S-succinyldihydrolipoyllysine => Succinyl-CoA + Enzyme N6-(dihydrolipoyl)lysine. Succinyl-CoA + Enzyme N6-(dihydrolipoyl)lysine <=> CoA + [Dihydrolipoyllysine-residue succinyltransferase] S-succinyldihydrolipoyllysine (R02570, EC 2.3.1.61). Catalysed by 2-oxoglutarate dehydrogenase E2 component (dihydrolipoamide succinyltransferase): DLST (101542595).
Step 6: Enzyme N6-(dihydrolipoyl)lysine <=> Enzyme N6-(lipoyl)lysine. Enzyme N6-(dihydrolipoyl)lysine + NAD+ <=> Enzyme N6-(lipoyl)lysine + NADH + H+ (R07618, EC 1.8.1.4). Catalysed by dihydrolipoyl dehydrogenase: DLD (101536991).
Step 7: Succinyl-CoA <=> Succinate. GTP + Succinate + CoA <=> GDP + Orthophosphate + Succinyl-CoA (R00432, EC 6.2.1.4). Catalysed by succinyl-CoA synthetase alpha subunit: SUCLG1 (101549995); succinyl-CoA synthetase beta subunit: SUCLA2 (101542475), SUCLG2 (101549294). Alternatively: ITP + Succinate + CoA <=> IDP + Orthophosphate + Succinyl-CoA (R00727, EC 6.2.1.4). Catalysed by succinyl-CoA synthetase alpha subunit: SUCLG1; succinyl-CoA synthetase beta subunit: SUCLA2, SUCLG2.
Step 8: Succinate <=> Fumarate. Quinone + Succinate <=> Hydroquinone + Fumarate (R02164, EC 1.3.5.1). Catalysed by succinate dehydrogenase (ubiquinone) flavoprotein subunit: SDHA (101551181); succinate dehydrogenase (ubiquinone) iron-sulfur subunit: SDHB (101554907); succinate dehydrogenase (ubiquinone) cytochrome b560 subunit: SDHC (101554761); succinate dehydrogenase (ubiquinone) membrane anchor subunit: SDHD (101538333).
Step 9: Fumarate <=> (S)-Malate. (S)-Malate <=> Fumarate + H2O (R01082, EC 4.2.1.2). Catalysed by fumarate hydratase, class II: FH (101551698).
Step 10: (S)-Malate <=> Oxaloacetate. (S)-Malate + NAD+ <=> Oxaloacetate + NADH + H+ (R00342, EC 1.1.1.37). Catalysed by malate dehydrogenase: MDH1 (101554665); malate dehydrogenase: MDH2 (101553995).

## Reaction sequence 7
Step 1: beta-D-Glucose 6-phosphate <=> D-Glucono-1,5-lactone 6-phosphate. beta-D-Glucose 6-phosphate + NADP+ <=> D-Glucono-1,5-lactone 6-phosphate + NADPH + H+ (R02736, EC 1.1.1.363, 1.1.1.49). Catalysed by glucose-6-phosphate 1-dehydrogenase: G6PD (101537282); hexose-6-phosphate dehydrogenase: H6PD (101549889). Alternatively: beta-D-Glucose 6-phosphate + NAD+ <=> D-Glucono-1,5-lactone 6-phosphate + NADH + H+ (R10907, EC 1.1.1.363). Catalysed by glucose-6-phosphate 1-dehydrogenase: G6PD.
Step 2: D-Glucono-1,5-lactone 6-phosphate <=> 6-Phospho-D-gluconate. D-Glucono-1,5-lactone 6-phosphate + H2O <=> 6-Phospho-D-gluconate (R02035, EC 3.1.1.31). Catalysed by 6-phosphogluconolactonase: PGLS (101541990); hexose-6-phosphate dehydrogenase: H6PD.
Step 3: 6-Phospho-D-gluconate <=> D-Ribulose 5-phosphate. 6-Phospho-D-gluconate + NADP+ <=> D-Ribulose 5-phosphate + CO2 + NADPH + H+ (R01528, EC 1.1.1.44). Catalysed by 6-phosphogluconate dehydrogenase: 101539754, PGD (101549093). Alternatively: 6-Phospho-D-gluconate + NAD+ <=> D-Ribulose 5-phosphate + CO2 + NADH + H+ (R10221, EC 1.1.1.343). Catalysed by 6-phosphogluconate dehydrogenase: 101539754, PGD.
Step 4: D-Ribulose 5-phosphate <=> D-Xylulose 5-phosphate (R01529, EC 5.1.3.1). Catalysed by ribulose-phosphate 3-epimerase: RPE (101555598).
Step 5: From the product of step 3: D-Ribulose 5-phosphate <=> D-Ribose 5-phosphate. D-Ribose 5-phosphate <=> D-Ribulose 5-phosphate (R01056, EC 5.3.1.6). Catalysed by ribose 5-phosphate isomerase A: RPIA (101556633).
Step 6: D-Ribose 5-phosphate + D-Xylulose 5-phosphate <=> Sedoheptulose 7-phosphate + D-Glyceraldehyde 3-phosphate. Sedoheptulose 7-phosphate + D-Glyceraldehyde 3-phosphate <=> D-Ribose 5-phosphate + D-Xylulose 5-phosphate (R01641, EC 2.2.1.1). Catalysed by transketolase: TKTL2 (101537369), TKTL1 (101546791), TKT (101547254).
Step 7: Sedoheptulose 7-phosphate + D-Glyceraldehyde 3-phosphate <=> D-Erythrose 4-phosphate + D-Fructose 6-phosphate (R08575, EC 2.2.1.2). Catalysed by transaldolase: TALDO1 (101550404), TALDO1 (105943323).
Step 8: D-Erythrose 4-phosphate + D-Xylulose 5-phosphate <=> D-Fructose 6-phosphate + D-Glyceraldehyde 3-phosphate. D-Fructose 6-phosphate + D-Glyceraldehyde 3-phosphate <=> D-Erythrose 4-phosphate + D-Xylulose 5-phosphate (R01067, EC 2.2.1.1). Catalysed by transketolase: TKTL2, TKTL1, TKT.
Step 9: D-Fructose 6-phosphate <=> alpha-D-Glucose 6-phosphate. alpha-D-Glucose 6-phosphate <=> D-Fructose 6-phosphate (R13199, EC 5.3.1.9). Catalysed by glucose-6-phosphate isomerase: GPI (101537510).
Step 10: alpha-D-Glucose 6-phosphate <=> beta-D-Glucose 6-phosphate (R02739, EC 5.3.1.9). Catalysed by glucose-6-phosphate isomerase: GPI.

## Reaction sequence 8
Step 1: alpha-D-Glucose <=> alpha-D-Glucose 6-phosphate. ATP + alpha-D-Glucose <=> ADP + alpha-D-Glucose 6-phosphate (R01786, EC 2.7.1.1, 2.7.1.2). Catalysed by hexokinase: HK3 (101539958), HKDC1 (101546234), HK1 (101546493), HK2 (101547331); glucokinase: GCK (101537755). Alternatively: alpha-D-Glucose + ADP <=> alpha-D-Glucose 6-phosphate + AMP (R09085, EC 2.7.1.147). Catalysed by ADP-dependent glucokinase: ADPGK (101546647).
Step 2: alpha-D-Glucose 6-phosphate <=> D-Fructose 6-phosphate. Reaction R13199 (GPI), as in step 9 of reaction sequence 7.
Step 3: D-Fructose 6-phosphate <=> D-Fructose 1,6-bisphosphate. ATP + D-Fructose 6-phosphate <=> ADP + D-Fructose 1,6-bisphosphate (R00756, EC 2.7.1.11). Catalysed by 6-phosphofructokinase 1: PFKM (101537732), PFKL (101539745), PFKP (101544635).
Step 4: D-Fructose 1,6-bisphosphate <=> Glycerone phosphate + D-Glyceraldehyde 3-phosphate (R01068, EC 4.1.2.13). Catalysed by fructose-bisphosphate aldolase, class I: ALDOA (101537758), ALDOB (101540950), ALDOC (101552974).
Step 5: Glycerone phosphate <=> D-Glyceraldehyde 3-phosphate. D-Glyceraldehyde 3-phosphate <=> Glycerone phosphate (R01015, EC 5.3.1.1). Catalysed by triosephosphate isomerase (TIM): TPI1 (101545757), 101550135.
Step 6: D-Glyceraldehyde 3-phosphate <=> 3-Phospho-D-glyceroyl phosphate. D-Glyceraldehyde 3-phosphate + Orthophosphate + NAD+ <=> 3-Phospho-D-glyceroyl phosphate + NADH + H+ (R01061, EC 1.2.1.12). Catalysed by glyceraldehyde 3-phosphate dehydrogenase (phosphorylating): GAPDH (101544791), 101548303; glyceraldehyde-3-phosphate dehydrogenase (phosphorylating), spermatogenic: GAPDHS (101544836).
Step 7: 3-Phospho-D-glyceroyl phosphate <=> 3-Phospho-D-glycerate. ATP + 3-Phospho-D-glycerate <=> ADP + 3-Phospho-D-glyceroyl phosphate (R01512, EC 2.7.2.3). Catalysed by phosphoglycerate kinase: PGK1 (101551574), PGK2 (101555883).
Step 8: 3-Phospho-D-glycerate <=> 2-Phospho-D-glycerate. 2-Phospho-D-glycerate <=> 3-Phospho-D-glycerate (R01518, EC 5.4.2.11). Catalysed by 2,3-bisphosphoglycerate-dependent phosphoglycerate mutase: PGAM1 (101550265), PGAM2 (101557516); bisphosphoglycerate/phosphoglycerate mutase: BPGM (101557521).
Step 9: 2-Phospho-D-glycerate <=> Phosphoenolpyruvate. 2-Phospho-D-glycerate <=> Phosphoenolpyruvate + H2O (R00658, EC 4.2.1.11). Catalysed by enolase 1/2/3: ENO1 (101547229), ENO2 (101548495), ENO3 (101552613); enolase 4: ENO4 (101555557).
Step 10: Phosphoenolpyruvate <=> Pyruvate. ATP + Pyruvate <=> ADP + Phosphoenolpyruvate (R00200, EC 2.7.1.40). Catalysed by pyruvate kinase: PKM (101539691); pyruvate kinase isozymes R/L: PKLR (101558377).

## Reaction sequence 9 (genes listed for only part of it)
Step 1: 5-Phospho-alpha-D-ribose 1-diphosphate + L-Glutamine <=> 5-Phosphoribosylamine. 5-Phosphoribosylamine + Diphosphate + L-Glutamate <=> L-Glutamine + 5-Phospho-alpha-D-ribose 1-diphosphate + H2O (R01072, EC 2.4.2.14). Catalysed by amidophosphoribosyltransferase: 101538428, PPAT (101547259).
Step 2: 5-Phosphoribosylamine <=> 5'-Phosphoribosylglycinamide. ATP + 5-Phosphoribosylamine + Glycine <=> ADP + Orthophosphate + 5'-Phosphoribosylglycinamide (R04144, EC 6.3.4.13). Catalysed by phosphoribosylamine--glycine ligase / phosphoribosylglycinamide formyltransferase / phosphoribosylformylglycinamidine cyclo-ligase: GART (101558115).
Step 3: 5'-Phosphoribosylglycinamide <=> 5'-Phosphoribosyl-N-formylglycinamide. 10-Formyltetrahydrofolate + 5'-Phosphoribosylglycinamide <=> Tetrahydrofolate + 5'-Phosphoribosyl-N-formylglycinamide (R04325, EC 2.1.2.2). Catalysed by phosphoribosylamine--glycine ligase / phosphoribosylglycinamide formyltransferase / phosphoribosylformylglycinamidine cyclo-ligase: GART.
Step 4: 5'-Phosphoribosyl-N-formylglycinamide <=> 2-(Formamido)-N1-(5'-phosphoribosyl)acetamidine. ATP + 5'-Phosphoribosyl-N-formylglycinamide + L-Glutamine + H2O <=> ADP + Orthophosphate + 2-(Formamido)-N1-(5'-phosphoribosyl)acetamidine + L-Glutamate (R04463, EC 6.3.5.3). Catalysed by phosphoribosylformylglycinamidine synthase: PFAS (101553500).
Step 5: 2-(Formamido)-N1-(5'-phosphoribosyl)acetamidine <=> Aminoimidazole ribotide. ATP + 2-(Formamido)-N1-(5'-phosphoribosyl)acetamidine <=> ADP + Orthophosphate + Aminoimidazole ribotide (R04208, EC 6.3.3.1). Catalysed by phosphoribosylamine--glycine ligase / phosphoribosylglycinamide formyltransferase / phosphoribosylformylglycinamidine cyclo-ligase: GART.
Step 6: Aminoimidazole ribotide <=> 5-Carboxyamino-1-(5-phospho-D-ribosyl)imidazole. Reaction R07404. No gene is listed for this step.
Step 7: 5-Carboxyamino-1-(5-phospho-D-ribosyl)imidazole <=> 1-(5-Phospho-D-ribosyl)-5-amino-4-imidazolecarboxylate. Reaction R07405. No gene is listed for this step.
  Alternative to steps 6-7: Aminoimidazole ribotide <=> 1-(5-Phospho-D-ribosyl)-5-amino-4-imidazolecarboxylate. 1-(5-Phospho-D-ribosyl)-5-amino-4-imidazolecarboxylate <=> Aminoimidazole ribotide + CO2 (R04209, EC 4.1.1.21). Catalysed by phosphoribosylaminoimidazole carboxylase / phosphoribosylaminoimidazole-succinocarboxamide synthase: PAICS (101547712).
Step 8: 1-(5-Phospho-D-ribosyl)-5-amino-4-imidazolecarboxylate <=> 1-(5'-Phosphoribosyl)-5-amino-4-(N-succinocarboxamide)-imidazole. ATP + 1-(5-Phospho-D-ribosyl)-5-amino-4-imidazolecarboxylate + L-Aspartate <=> ADP + Orthophosphate + 1-(5'-Phosphoribosyl)-5-amino-4-(N-succinocarboxamide)-imidazole (R04591, EC 6.3.2.6). Catalysed by phosphoribosylaminoimidazole carboxylase / phosphoribosylaminoimidazole-succinocarboxamide synthase: PAICS.
Step 9: 1-(5'-Phosphoribosyl)-5-amino-4-(N-succinocarboxamide)-imidazole <=> 1-(5'-Phosphoribosyl)-5-amino-4-imidazolecarboxamide. 1-(5'-Phosphoribosyl)-5-amino-4-(N-succinocarboxamide)-imidazole <=> Fumarate + 1-(5'-Phosphoribosyl)-5-amino-4-imidazolecarboxamide (R04559, EC 4.3.2.2). Catalysed by adenylosuccinate lyase: ADSL (101548320).
Step 10: 1-(5'-Phosphoribosyl)-5-amino-4-imidazolecarboxamide <=> 1-(5'-Phosphoribosyl)-5-formamido-4-imidazolecarboxamide. 10-Formyltetrahydrofolate + 1-(5'-Phosphoribosyl)-5-amino-4-imidazolecarboxamide <=> Tetrahydrofolate + 1-(5'-Phosphoribosyl)-5-formamido-4-imidazolecarboxamide (R04560, EC 2.1.2.3). Catalysed by phosphoribosylaminoimidazolecarboxamide formyltransferase / IMP cyclohydrolase: ATIC (101559272).
Step 11: 1-(5'-Phosphoribosyl)-5-formamido-4-imidazolecarboxamide <=> IMP. IMP + H2O <=> 1-(5'-Phosphoribosyl)-5-formamido-4-imidazolecarboxamide (R01127, EC 3.5.4.10). Catalysed by phosphoribosylaminoimidazolecarboxamide formyltransferase / IMP cyclohydrolase: ATIC.

## Reaction sequence 10
Step 1: L-Lysine <=> N6-(L-1,3-Dicarboxypropyl)-L-lysine. N6-(L-1,3-Dicarboxypropyl)-L-lysine + NADP+ + H2O <=> L-Lysine + 2-Oxoglutarate + NADPH + H+ (R00716, EC 1.5.1.8). Catalysed by alpha-aminoadipic semialdehyde synthase: AASS (101548455).
Step 2: N6-(L-1,3-Dicarboxypropyl)-L-lysine <=> L-2-Aminoadipate 6-semialdehyde. N6-(L-1,3-Dicarboxypropyl)-L-lysine + NAD+ + H2O <=> L-Glutamate + L-2-Aminoadipate 6-semialdehyde + NADH + H+ (R02313, EC 1.5.1.9). Catalysed by alpha-aminoadipic semialdehyde synthase: AASS.
Step 3: L-2-Aminoadipate 6-semialdehyde <=> L-2-Aminoadipate. L-2-Aminoadipate 6-semialdehyde + NAD+ + H2O <=> L-2-Aminoadipate + NADH + H+ (R03102, EC 1.2.1.31). Catalysed by aldehyde dehydrogenase family 7 member A1: ALDH7A1 (101547156). Alternatively: L-2-Aminoadipate 6-semialdehyde + NADP+ + H2O <=> L-2-Aminoadipate + NADPH + H+ (R03103, EC 1.2.1.31). Catalysed by aldehyde dehydrogenase family 7 member A1: ALDH7A1.
Step 4: L-2-Aminoadipate <=> 2-Oxoadipate. L-2-Aminoadipate + 2-Oxoglutarate <=> 2-Oxoadipate + L-Glutamate (R01939, EC 2.6.1.39). Catalysed by kynurenine/2-aminoadipate aminotransferase: AADAT (101544616).
Step 5: 2-Oxoadipate + Enzyme N6-(lipoyl)lysine => [Dihydrolipoyllysine-residue succinyltransferase] S-glutaryldihydrolipoyllysine. 2-Oxoadipate + Enzyme N6-(lipoyl)lysine <=> [Dihydrolipoyllysine-residue succinyltransferase] S-glutaryldihydrolipoyllysine + CO2 (R01940, EC 1.2.4.-). Catalysed by 2-oxoadipate dehydrogenase E1 component: DHTKD1 (101556958). Alternatively: 2-Oxoadipate + Thiamin diphosphate <=> 4-Carboxy-1-hydroxybutyryl-ThPP + CO2 (R13166, EC 1.2.4.-). Catalysed by 2-oxoadipate dehydrogenase E1 component: DHTKD1. Then: 4-Carboxy-1-hydroxybutyryl-ThPP + Enzyme N6-(lipoyl)lysine <=> [Dihydrolipoyllysine-residue succinyltransferase] S-glutaryldihydrolipoyllysine + Thiamin diphosphate (R13167, EC 1.2.4.-). Catalysed by 2-oxoadipate dehydrogenase E1 component: DHTKD1.
Step 6: [Dihydrolipoyllysine-residue succinyltransferase] S-glutaryldihydrolipoyllysine => Glutaryl-CoA. Glutaryl-CoA + Enzyme N6-(dihydrolipoyl)lysine <=> CoA + [Dihydrolipoyllysine-residue succinyltransferase] S-glutaryldihydrolipoyllysine (R02571, EC 2.3.1.61). Catalysed by 2-oxoglutarate dehydrogenase E2 component (dihydrolipoamide succinyltransferase): DLST.
  Alternative to steps 5-6: 2-Oxoadipate <=> Glutaryl-CoA. 2-Oxoadipate + CoA + NAD+ <=> Glutaryl-CoA + CO2 + NADH + H+ (R01933, EC 1.2.1.-). Catalysed by dihydrolipoyl dehydrogenase: DLD; 2-oxoglutarate dehydrogenase E2 component (dihydrolipoamide succinyltransferase): DLST; 2-oxoadipate dehydrogenase E1 component: DHTKD1.
Step 7: New starting compound: Enzyme N6-(dihydrolipoyl)lysine <=> Enzyme N6-(lipoyl)lysine. Reaction R07618 (DLD), as in step 6 of reaction sequence 6.
Step 8: From the product of step 6: Glutaryl-CoA <=> Crotonoyl-CoA. Glutaryl-CoA + Electron-transferring flavoprotein <=> Crotonoyl-CoA + Reduced electron-transferring flavoprotein + CO2 (R02488, EC 1.3.8.6). Catalysed by glutaryl-CoA dehydrogenase: GCDH (101551246).
Step 9: Crotonoyl-CoA <=> (S)-3-Hydroxybutanoyl-CoA. Reaction R03026 (ECHS1, EHHADH, HADHA), as in step 26 of reaction sequence 2.
Step 10: (S)-3-Hydroxybutanoyl-CoA <=> Acetoacetyl-CoA. Reaction R01975 (HADH, 101559206, EHHADH), as in step 27 of reaction sequence 2.

## Reaction sequence 11
Step 1: L-Leucine <=> 4-Methyl-2-oxopentanoate. L-Leucine + 2-Oxoglutarate <=> 4-Methyl-2-oxopentanoate + L-Glutamate (R01090, EC 2.6.1.42). Catalysed by branched-chain amino acid aminotransferase: BCAT2 (101536801), BCAT1 (101558253).
Step 2: 4-Methyl-2-oxopentanoate + Enzyme N6-(lipoyl)lysine => [Dihydrolipoyllysine-residue (2-methylpropanoyl)transferase] S-(3-methylbutanoyl)dihydrolipoyllysine. 4-Methyl-2-oxopentanoate + Thiamin diphosphate <=> 3-Methyl-1-hydroxybutyl-ThPP + CO2 (R07601, EC 1.2.4.4). Catalysed by 2-oxoisovalerate dehydrogenase E1 component subunit alpha: BCKDHA (101544480); 2-oxoisovalerate dehydrogenase E1 component subunit beta: BCKDHB (101556445). Then: 3-Methyl-1-hydroxybutyl-ThPP + Enzyme N6-(lipoyl)lysine <=> [Dihydrolipoyllysine-residue (2-methylpropanoyl)transferase] S-(3-methylbutanoyl)dihydrolipoyllysine + Thiamin diphosphate (R07602, EC 1.2.4.4). Catalysed by 2-oxoisovalerate dehydrogenase E1 component subunit alpha: BCKDHA; 2-oxoisovalerate dehydrogenase E1 component subunit beta: BCKDHB.
Step 3: [Dihydrolipoyllysine-residue (2-methylpropanoyl)transferase] S-(3-methylbutanoyl)dihydrolipoyllysine <=> 3-Methylbutanoyl-CoA + Enzyme N6-(dihydrolipoyl)lysine. 3-Methylbutanoyl-CoA + Enzyme N6-(dihydrolipoyl)lysine <=> CoA + [Dihydrolipoyllysine-residue (2-methylpropanoyl)transferase] S-(3-methylbutanoyl)dihydrolipoyllysine (R04097, EC 2.3.1.168). Catalysed by 2-oxoisovalerate dehydrogenase E2 component (dihydrolipoyl transacylase): DBT (101544535).
Step 4: Enzyme N6-(dihydrolipoyl)lysine <=> Enzyme N6-(lipoyl)lysine. Reaction R07618 (DLD), as in step 6 of reaction sequence 6.
Step 5: From the product of step 3: 3-Methylbutanoyl-CoA <=> 3-Methylcrotonyl-CoA. 3-Methylbutanoyl-CoA + FAD <=> 3-Methylcrotonyl-CoA + FADH2 (R04095, EC 1.3.8.4, 1.3.8.7). Catalysed by acyl-CoA dehydrogenase: ACADM; isovaleryl-CoA dehydrogenase: IVD (101551222).
Step 6: 3-Methylcrotonyl-CoA <=> 3-Methylglutaconyl-CoA. ATP + 3-Methylcrotonyl-CoA + HCO3- <=> ADP + Orthophosphate + 3-Methylglutaconyl-CoA (R04138, EC 6.4.1.4). Catalysed by 3-methylcrotonyl-CoA carboxylase alpha subunit: MCCC1 (101548553); 3-methylcrotonyl-CoA carboxylase beta subunit: MCCC2 (101543747).
Step 7: 3-Methylglutaconyl-CoA <=> (S)-3-Hydroxy-3-methylglutaryl-CoA. (S)-3-Hydroxy-3-methylglutaryl-CoA <=> 3-Methylglutaconyl-CoA + H2O (R02085, EC 4.2.1.18). Catalysed by methylglutaconyl-CoA hydratase: AUH (101553996).
Step 8: (S)-3-Hydroxy-3-methylglutaryl-CoA <=> Acetoacetate. (S)-3-Hydroxy-3-methylglutaryl-CoA <=> Acetyl-CoA + Acetoacetate (R01360, EC 4.1.3.4). Catalysed by hydroxymethylglutaryl-CoA lyase: HMGCL (101546697), HMGCLL1 (101548692).

## Reaction sequence 12
Step 1: 1-Phosphatidyl-D-myo-inositol <=> (GlcNAc)1 (Ino-P)1. UDP-N-acetyl-D-glucosamine + 1-Phosphatidyl-D-myo-inositol <=> UDP + G00143 (R05916, EC 2.4.1.198). Catalysed by phosphatidylinositol N-acetylglucosaminyltransferase subunit A: PIGA (101537387); phosphatidylinositol N-acetylglucosaminyltransferase subunit H: PIGH (101552108); phosphatidylinositol N-acetylglucosaminyltransferase subunit C: PIGC (101554675); phosphatidylinositol N-acetylglucosaminyltransferase subunit Q: PIGQ (101551279); phosphatidylinositol N-acetylglucosaminyltransferase subunit P: PIGP (101539532); dolichol phosphate-mannose biosynthesis regulatory protein: DPM2 (101549395); phosphatidylinositol N-acetylglucosaminyltransferase subunit Y: PIGY (101537752).
Step 2: (GlcNAc)1 (Ino-P)1 <=> (GlcN)1 (Ino-P)1. G00143 + H2O <=> G00144 + Acetate (R05917, EC 3.5.1.89). Catalysed by N-acetylglucosaminylphosphatidylinositol deacetylase: PIGL (101554683).
Step 3: (GlcN)1 (Ino-P)1 <=> (GlcN)1 (Ino(acyl)-P)1. G00144 + Palmitoyl-CoA <=> G00145 + CoA (R05918, EC 2.3.-.-). Catalysed by glucosaminylphosphatidylinositol acyltransferase: PIGW (101551385).
Step 4: (GlcN)1 (Ino(acyl)-P)1 <=> (GlcN)1 (Ino(acyl)-P)1 (Man)1. Dolichyl phosphate D-mannose + G00145 <=> Dolichyl phosphate + G00146 (R05919, EC 2.4.1.-). Catalysed by GPI mannosyltransferase 1 subunit M: PIGM (101541459); GPI mannosyltransferase 1 subunit X: PIGX (101557942).
Step 5: (GlcN)1 (Ino(acyl)-P)1 (Man)1 <=> (GlcN)1 (Ino(acyl)-P)1 (Man)2. G00146 + Dolichyl phosphate D-mannose <=> G13128 + Dolichyl phosphate (R12350, EC 2.4.1.-). Catalysed by GPI mannosyltransferase 2: PIGV (101557044).
Step 6: (GlcN)1 (Ino(acyl)-P)1 (Man)2 <=> (GlcN)1 (Ino(acyl)-P)1 (Man)2 (EtN)1 (P)1. G13128 + Phosphatidylethanolamine <=> G00148 + 1,2-Diacyl-sn-glycerol (R12351, EC 2.7.-.-). Catalysed by GPI ethanolamine phosphate transferase 1: PIGN (101547377).
Step 7: (GlcN)1 (Ino(acyl)-P)1 (Man)2 (EtN)1 (P)1 <=> (GlcN)1 (Ino(acyl)-P)1 (Man)3 (EtN)1 (P)1. Dolichyl phosphate D-mannose + G00148 <=> Dolichyl phosphate + G00149 (R05922, EC 2.4.1.-). Catalysed by GPI mannosyltransferase 3: PIGB (101540272).
Step 8: (GlcN)1 (Ino(acyl)-P)1 (Man)3 (EtN)1 (P)1 <=> (GlcN)1 (Ino(acyl)-P)1 (Man)3 (EtN)2 (P)2. Phosphatidylethanolamine + G00149 <=> 1,2-Diacyl-sn-glycerol + G13044 (R08107, EC 2.7.-.-). Catalysed by GPI ethanolamine phosphate transferase 2/3 subunit F: PIGF (101542511); GPI ethanolamine phosphate transferase 3 subunit O: 101538066, PIGO (101548620).
Step 9: (GlcN)1 (Ino(acyl)-P)1 (Man)3 (EtN)2 (P)2 <=> (GlcN)1 (Ino(acyl)-P)1 (Man)3 (EtN)3 (P)3. Phosphatidylethanolamine + G13044 <=> 1,2-Diacyl-sn-glycerol + G13152 (R12702, EC 2.7.-.-). Catalysed by GPI ethanolamine phosphate transferase 2/3 subunit F: PIGF; ethanolamine phosphate transferase 2 subunit G: PIGG (101545971).

## Reaction sequence 13
Step 1: Oxaloacetate <=> Phosphoenolpyruvate. GTP + Oxaloacetate <=> GDP + Phosphoenolpyruvate + CO2 (R00431, EC 4.1.1.32). Catalysed by phosphoenolpyruvate carboxykinase (GTP): PCK1 (101538679), PCK2 (101544421). Alternatively: ITP + Oxaloacetate <=> IDP + Phosphoenolpyruvate + CO2 (R00726, EC 4.1.1.32). Catalysed by phosphoenolpyruvate carboxykinase (GTP): PCK1, PCK2.
Step 2: Phosphoenolpyruvate <=> 2-Phospho-D-glycerate. Reaction R00658 (ENO1, ENO2, ENO3, ENO4), as in step 9 of reaction sequence 8.
Step 3: 2-Phospho-D-glycerate <=> 3-Phospho-D-glycerate. Reaction R01518 (PGAM1, PGAM2, BPGM), as in step 8 of reaction sequence 8.
Step 4: 3-Phospho-D-glycerate <=> 3-Phospho-D-glyceroyl phosphate. Reaction R01512 (PGK1, PGK2), as in step 7 of reaction sequence 8.
Step 5: 3-Phospho-D-glyceroyl phosphate <=> D-Glyceraldehyde 3-phosphate. Reaction R01061 (GAPDH, 101548303, GAPDHS), as in step 6 of reaction sequence 8.
Step 6: D-Glyceraldehyde 3-phosphate <=> Glycerone phosphate. Reaction R01015 (TPI1, 101550135), as in step 5 of reaction sequence 8.
Step 7: Glycerone phosphate + D-Glyceraldehyde 3-phosphate <=> D-Fructose 1,6-bisphosphate. Reaction R01068 (ALDOA, ALDOB, ALDOC), as in step 4 of reaction sequence 8.
Step 8: D-Fructose 1,6-bisphosphate <=> D-Fructose 6-phosphate. D-Fructose 1,6-bisphosphate + H2O <=> D-Fructose 6-phosphate + Orthophosphate (R00762, EC 3.1.3.11). Catalysed by fructose-1,6-bisphosphatase I: 101553579, FBP1 (101557935).

## Reaction sequence 14
Step 1: AMP <=> IMP. AMP + H2O <=> IMP + Ammonia (R00181, EC 3.5.4.6). Catalysed by AMP deaminase: AMPD1 (101536965), AMPD3 (101538739), AMPD2 (101545104).
Step 2: IMP <=> Inosine. IMP + H2O <=> Inosine + Orthophosphate (R01126, EC 3.1.3.5). Catalysed by 5'-nucleotidase: NT5C (101538829), NT5M (101547071), NT5C1A (101551056), NT5C2 (101556195), NT5C1B (101556441); 5'-nucleotidase: NT5E (101538339).
Step 3: From the substrate of step 1: AMP <=> Adenosine. AMP + H2O <=> Adenosine + Orthophosphate (R00183, EC 3.1.3.5). Catalysed by 5'-nucleotidase: NT5C, NT5M, NT5C1A, NT5C2, NT5C1B; 5'-nucleotidase: NT5E.
Step 4: Adenosine <=> Inosine. Adenosine + H2O <=> Inosine + Ammonia (R01560, EC 3.5.4.4). Catalysed by adenosine deaminase: ADA (101541885); purine-nucleoside/S-methyl-5'-thioadenosine phosphorylase / adenosine deaminase: LACC1 (101546787); adenosine deaminase CECR1: ADA2 (101553454).
Step 5: Inosine <=> Hypoxanthine. Inosine + Orthophosphate <=> Hypoxanthine + alpha-D-Ribose 1-phosphate (R01863, EC 2.4.2.1). Catalysed by purine-nucleoside phosphorylase: PNP (101556888); purine-nucleoside/S-methyl-5'-thioadenosine phosphorylase / adenosine deaminase: LACC1.
Step 6: Hypoxanthine <=> Xanthine. Hypoxanthine + NAD+ + H2O <=> Xanthine + NADH + H+ (R01768, EC 1.17.1.4). Catalysed by xanthine dehydrogenase/oxidase: XDH (101546315). Alternatively: Hypoxanthine + Oxygen + H2O <=> Xanthine + Hydrogen peroxide (R01769, EC 1.17.3.2). Catalysed by xanthine dehydrogenase/oxidase: XDH.
Step 7: Xanthine <=> Urate. Xanthine + NAD+ + H2O <=> Urate + NADH + H+ (R02103, EC 1.17.1.4). Catalysed by xanthine dehydrogenase/oxidase: XDH. Alternatively: Xanthine + H2O + Oxygen <=> Urate + Hydrogen peroxide (R02107, EC 1.17.3.2). Catalysed by xanthine dehydrogenase/oxidase: XDH.

Name of this pathway: Metabolic pathways - Sorex araneus (European shrew)
KEGG pathway sara01100
